# Cyanoamino acid metabolism - Pedobacter sp. FW305-3-2-15-E-R2A2
KEGG pathway pedf00460
Organism: Pedobacter sp. FW305-3-2-15-E-R2A2 (Prokaryotes > Bacteria > Bacteroidota > Pedobacter)
The steps and any description are KEGG's general ones. This genome's genes are matched to them by orthology.
Only part of this genome's gene assignments is listed here.
Class: Metabolism > Metabolism of other amino acids

Reactions
* Dhurrin => (S)-4-Hydroxymandelonitrile. Dhurrin + H2O <=> (S)-4-Hydroxymandelonitrile + beta-D-Glucose (R10035, EC 3.2.1.21). Catalysed by beta-glucosidase: AAFF35_25950.
* Prunasin => Mandelonitrile. Prunasin + H2O <=> Mandelonitrile + D-Glucose (R02558, EC 3.2.1.21). Catalysed by beta-glucosidase: AAFF35_25950.
* Amygdalin => Prunasin. Prunasin + D-Glucose <=> Amygdalin + H2O (R02985, EC 3.2.1.21). Catalysed by beta-glucosidase: AAFF35_25950.
* Lotaustralin => (2R)-2-Hydroxy-2-methylbutanenitrile. Lotaustralin + H2O <=> (2R)-2-Hydroxy-2-methylbutanenitrile + beta-D-Glucose (R10039, EC 3.2.1.21). Catalysed by beta-glucosidase: AAFF35_25950.
* Linamarin => Acetone cyanohydrin. Linamarin + H2O <=> Acetone cyanohydrin + beta-D-Glucose (R10040, EC 3.2.1.21). Catalysed by beta-glucosidase: AAFF35_25950.
